Cardiolipin Biosynthesis CL(16:1(9Z)/18:4(6Z,9Z,12Z,15Z)/20:3(11Z,14Z,17Z)/16:1(9Z)) (SMP0210509)

Organism: Homo sapiens
Category: Metabolite Pathway / Metabolic

Reactions among these elements:
1. Dihydroxyacetone phosphate + NADH => Glycerol 3-phosphate + NAD; catalysed by Glycerol-3-phosphate dehydrogenase [NAD(+)], cytoplasmic (GPD1)
2. LysoPA(16:1(9Z)/0:0) + Stearidonoyl-CoA => Coenzyme A + PA(16:1(9Z)/18:4(6Z,9Z,12Z,15Z)); catalysed by 1-Acyl-sn-glycerol-3-phosphate acyltransferase epsilon

Proteins:
Glycerol-3-phosphate dehydrogenase [NAD(+)], cytoplasmic (GPD1, P21695); 1-Acyl-sn-glycerol-3-phosphate acyltransferase epsilon (AGPAT5, Q9NUQ2); Phosphatidate cytidylyltransferase 2 (CDS2, O95674); CDP-diacylglycerol--glycerol-3-phosphate 3-phosphatidyltransferase, mitochondrial (PGS1, Q32NB8); Phosphatidylglycerophosphatase and protein-tyrosine phosphatase 1 (PTPMT1, Q8WUK0); Cardiolipin synthase (CRLS1, Q9UJA2); Glycerol-3-phosphate acyltransferase

Genes in the diagram:
GPAM

Metabolites:
Coenzyme A; Cytidine monophosphate; Cytidine triphosphate; Dihydroxyacetone phosphate; Glycerol 3-phosphate; Hydrogen Ion; LysoPA(16:1(9Z)/0:0); NAD; NADH; PA(16:1(9Z)/18:4(6Z,9Z,12Z,15Z)); PG(16:0/16:0); Phosphate; Pyrophosphate; Stearidonoyl-CoA; Water

Description:
Cardiolipin (CL) is an important component of the inner mitochondrial membrane where it constitutes about 20% of the total lipid composition. It is essential for the optimal function of numerous enzymes that are involved in mitochondrial energy metabolism (Wikipedia). Cardiolipin biosynthesis occurs mainly in the mitochondria, but there also exists an alternative synthesis route for CDP-diacylglycerol that takes place in the endoplasmic reticulum. This second route may supplement this pathway. All membrane-localized enzymes are coloured dark green in the image. First, dihydroxyacetone phosphate (or glycerone phosphate) from glycolysis is used by the cytosolic enzyme glycerol-3-phosphate dehydrogenase [NAD(+)] to synthesize sn-glycerol 3-phosphate. Second, the mitochondrial outer membrane enzyme glycerol-3-phosphate acyltransferase esterifies an acyl-group to the sn-1 position of sn-glycerol 3-phosphate to form 1-acyl-sn-glycerol 3-phosphate (lysophosphatidic acid or LPA). Third, the enzyme 1-acyl-sn-glycerol-3-phosphate acyltransferase converts LPA into phosphatidic acid (PA or 1,2-diacyl-sn-glycerol 3-phosphate) by esterifying an acyl-group to the sn-2 position of the glycerol backbone. PA is then transferred to the inner mitochondrial membrane to continue cardiolipin synthesis. Fourth, magnesium-dependent phosphatidate cytidylyltransferase catalyzes the conversion of PA into CDP-diacylglycerol. Fifth, CDP-diacylglycerol--glycerol-3-phosphate 3-phosphatidyltransferase synthesizes phosphatidylglycerophosphate (PGP). Sixth, phosphatidylglycerophosphatase and protein-tyrosine phosphatase dephosphorylates PGP to form phosphatidylglycerol (PG). Last, cardiolipin synthase catalyzes the synthesis of cardiolipin by transferring a phosphatidyl group from a second CDP-diacylglycerol to PG. It requires a divalent metal cation cofactor.

References:
PMID 16678169, PMID 21173190, PMID 22409430, PMID 16460752, PMID 24549054, PMID 7772607, PMID 14702039, PMID 17974005